KBase model GCF_001953195.1: Glutathione metabolism
Organism: Acinetobacter soli
5 reactions and 10 genes.
The model file names no subsystems; reactions are grouped by the subsystem or pathway that their identifiers have in BiGG, VMH, KEGG or MetaCyc, so a group may be only a fragment of its pathway.

reaction | equation | compartment | EC | gene rule | PMID
rxn00351_c0: gamma-L-Glutamyl-L-cysteine:glycine ligase (ADP-forming) | ATP + Glycine + gamma-Glutamylcysteine → ADP + Phosphate + GSH + H+ | cytosol | 6.3.2.3 | BEN76_RS12355 | -
rxn00205_c0: Glutathione:hydrogen-peroxide oxidoreductase | H2O2 + 2 GSH → 2 H2O + Oxidized glutathione | cytosol | 1.11.1.9 | BEN76_RS13990 and BEN76_RS06550 | -
rxn00350_c0: glutathione gamma-glutamylaminopeptidase | H2O + GSH ⇌ L-Glutamate + Cys-Gly | cytosol | 2.3.2.2, 3.4.19.13 | BEN76_RS08995 | -
rxn00646_c0: L-Glutamate:L-cysteine gamma-ligase (ADP-forming) | ATP + L-Glutamate + L-Cysteine → ADP + Phosphate + H+ + gamma-Glutamylcysteine | cytosol | 6.3.2.2 | BEN76_RS12510 | -
rxn00650_c0: L-cysteinylglycine dipeptidase | H2O + Cys-Gly ⇌ Glycine + L-Cysteine | cytosol | 3.4.11.1, 3.4.11.2, 3.4.11.23 | (BEN76_RS03480 and BEN76_RS05850) or BEN76_RS14430 or BEN76_RS05945 or BEN76_RS03745 | -